PlantCoreMetabolism v1.3.0 (cropsinsilico/ODE_FBA_Photosynthesis2021): leucinebiosynthesis
Organism: an organism or community that the file does not name
7 reactions and 12 genes.

- H2O + ACETYL-COA + 2-KETO-ISOVALERATE => H+ + 3-CARBOXY-3-HYDROXY-ISOCAPROATE + CO-A in the plastid. 2-ISOPROPYLMALATESYN-RXN:NIL (EC 2.3.3.13), encoded by Glyma.03G005700 or Glyma.13G024700 or Glyma.10G295400.
- 3-CARBOXY-3-HYDROXY-ISOCAPROATE => H2O + CPD-9451 in the plastid. 3-ISOPROPYLMALISOM-RXN:NIL (EC 4.2.1.33), encoded by Glyma.20G199600 or Glyma.17G256100 or Glyma.12G176600 or Glyma.08G210500 or Glyma.07G032200.
- CPD-9451 + H2O => 2-D-THREO-HYDROXY-3-CARBOXY-ISOCAPROATE in the plastid. RXN-8991:NIL (EC 4.2.1.33), encoded by Glyma.17G256100 or Glyma.20G199600 or Glyma.12G176600 or Glyma.07G032200 or Glyma.08G210500.
- NAD + 2-D-THREO-HYDROXY-3-CARBOXY-ISOCAPROATE => H+ + CPD-7100 + NADH in the plastid. 3-ISOPROPYLMALDEHYDROG-RXN:3-isopropylmalate dehydrogenase (EC 1.1.1.85), no gene assigned.
- H+ + CPD-7100 => 2K-4CH3-PENTANOATE + CARBON-DIOXIDE in the plastid. RXN-7800:NIL, no gene assigned.
- 2-KETOGLUTARATE + L-Leucine <=> L-Glutamate + 2K-4CH3-PENTANOATE in the plastid. BRANCHED-CHAINAMINOTRANSFERLEU-RXN:Branched-chain amino acid aminotransferase (EC 2.6.1.42), encoded by Glyma.07G168700 or Glyma.08G063200.
- 2-KETOGLUTARATE + L-Leucine <=> L-Glutamate + 2K-4CH3-PENTANOATE in the mitochondrion. BRANCHED-CHAINAMINOTRANSFERLEU-RXN:Branched-chain amino acid aminotransferase (EC 2.6.1.42), encoded by Glyma.04G049200 or Glyma.07G168700 or Glyma.06G050100.

Genes: Glyma.03G005700, Glyma.13G024700, Glyma.10G295400, Glyma.20G199600, Glyma.17G256100, Glyma.12G176600, Glyma.08G210500, Glyma.07G032200, Glyma.04G049200, Glyma.07G168700, Glyma.06G050100, Glyma.08G063200